Path2Models BMID000000140620: Biosynthesis of ansamycins
Organism: Komagataella pastoris (strain GS115 / ATCC 20864)
1 reaction and 3 genes.
The model assigns no subsystems; reactions are grouped by the KEGG pathway of their KEGG reaction, so a group may be only a fragment of its pathway. Arrows are two-way because the pipeline did not curate directions.

- sedoheptulose 7-phosphate(2-) + 1-deoxy-1-imino-D-erythrose 4-phosphate <=> 3-amino-3-deoxy-D-fructose 6-phosphate + D-ribose 5-phosphate in the intracellular. sedoheptulose-7-phosphate:D-glyceraldehyde-3-phosphate glycolaldehydetransferase (EC 2.2.1.-, 2.2.1.1), encoded by PAS_chr1_4_0150 or PAS_chr3_0832 or PAS_chr3_0834. KEGG R06590.

Genes: PAS_chr1_4_0150, PAS_chr3_0832, PAS_chr3_0834